iCN718 (mtefagh/sparseQFCA.jl): Anaplerotic Reactions
Organism: Acinetobacter baumannii AYE
6 reactions and 5 genes.
The model file names no subsystems; reactions are grouped by the subsystem or pathway that their identifiers have in BiGG, VMH, KEGG or MetaCyc, so a group may be only a fragment of its pathway.

reaction | equation | compartment | EC | gene rule | PMID
Phosphoenolpyruvate carboxylase | CO2 + H2O + Phosphoenolpyruvate -> H+ + Oxaloacetate + Phosphate | cytosol | 4.1.1.31 | ABAYE_RS00705 | -
Isocitrate lyase | Isocitrate <-> Glyoxylate + Succinate | cytosol | 4.1.3.1 | ABAYE_RS13900 | -
Malate synthase | Acetyl-CoA + Glyoxylate + H2O -> CoA + H+ + L-Malate | cytosol | 2.3.3.9 | ABAYE_RS10490 | -
Malic enzyme (NADP) | L-Malate + NADP+ -> CO2 + NADPH + Pyruvate | cytosol | 1.1.1.40 | ABAYE_RS18525 | -
Malic enzyme (NAD) | L-Malate + NAD+ -> CO2 + NADH + Pyruvate | cytosol | 1.1.1.38, 1.1.1.39 | ABAYE_RS18525 | -
Inorganic diphosphatase | H2O + Diphosphate -> H+ + 2 Phosphate | cytosol | 3.6.1.1 | ABAYE_RS18235 | -